One subsystem of Lactobacillus paracasei NRIC 1917 (Tjmoutinho/Lactobacillus), a genome-scale metabolic model of Lacticaseibacillus paracasei NRIC 1917: 7 reactions and 3 genes.
The model file names no subsystems; reactions are grouped by the subsystem or pathway that their identifiers have in BiGG, VMH, KEGG or MetaCyc, so a group may be only a fragment of its pathway.

1. rxn04723, EC 1.2.1.-
   H2O + NAD + 3-Methylsalicylaldehyde <-> NADH + 2 H+ + 3-Methylsalicylate  (cytosol)
   Genes: 1435039_._3_._peg_._546

2. (2-naphthyl)methanol:NAD+ oxidoreductase, EC 1.1.1.1
   NAD + (2-Naphthyl)methanol <-> NADH + H+ + 2-Naphthaldehyde  (cytosol)
   Genes: 1435039_._3_._peg_._2435 or 1435039_._3_._peg_._983

3. rxn04737, EC 1.2.1.-
   H2O + NAD + 2-Naphthaldehyde <-> NADH + 2 H+ + 2-Naphthoic acid  (cytosol)
   Genes: 1435039_._3_._peg_._546

4. salicylaldehyde:NAD+ oxidoreductase, EC 1.2.1.-, 1.2.1.65
   H2O + NAD + Salicylaldehyde <-> NADH + 2 H+ + SALC  (cytosol)
   Genes: 1435039_._3_._peg_._546

5. 1-hydroxymethylnaphthalene:NAD+ oxidoreductase, EC 1.1.1.1
   NAD + 1-Naphthalenemethanol <-> NADH + H+ + 1-Naphthaldehyde  (cytosol)
   Genes: 1435039_._3_._peg_._2435 or 1435039_._3_._peg_._983

6. rxn04727, EC 1.2.1.-
   H2O + NAD + 1-Naphthaldehyde <-> NADH + 2 H+ + 1-Naphthoic acid  (cytosol)
   Genes: 1435039_._3_._peg_._546

7. rxn04744, EC 1.2.1.-
   H2O + NAD + 4-Hydroxymethylsalicylaldehyde <-> NADH + 2 H+ + 4-Hydroxymethylsalicylate  (cytosol)
   Genes: 1435039_._3_._peg_._546

Genes: 1435039_._3_._peg_._546, 1435039_._3_._peg_._2435, 1435039_._3_._peg_._983

Subsystem: Naphthalene degradation